One subsystem of phaeogem Ectocarpus sp3 FEMALE, a genome-scale metabolic model of Ectocarpus: 4 reactions and 3 genes.

- chorismate ⇌ prephenate in the cytosol. Chorismate pyruvatemutase, encoded by Ecto_sp3_F_contig8288_16489_1.
- L-arogenate + oxaloacetate ⇌ prephenate + L-aspartate in the cytosol. L-Aspartate:2-oxoglutarate aminotransferase, encoded by Ecto_sp3_F_contig508_12608_1.
- L-arogenate + 2-oxoglutarate ⇌ prephenate + L-glutamate in the cytosol. L-arogenate:2-oxoglutarate aminotransferase, encoded by Ecto_sp3_F_contig508_12608_1.
- L-arogenate + NADP+ → L-tyrosine + CO2 + NADPH in the cytosol. L-arogenate:NAD+ oxidoreductase, encoded by Ecto_sp3_F_contig2577_7747_1.

Genes: Ecto_sp3_F_contig8288_16489_1, Ecto_sp3_F_contig508_12608_1, Ecto_sp3_F_contig2577_7747_1

Subsystem: L-tyrosine biosynthesis II